# Cardiolipin Biosynthesis CL(8:0/14:0/a-17:0/24:0) (SMP0230345)

Organism: Homo sapiens
Category: Metabolite Pathway / Metabolic

## Summary
Cardiolipin (CL) is an important component of the inner mitochondrial membrane where it constitutes about 20% of the total lipid composition. It is essential for the optimal function of numerous enzymes that are involved in mitochondrial energy metabolism (Wikipedia). Cardiolipin biosynthesis occurs mainly in the mitochondria, but there also exists an alternative synthesis route for CDP-diacylglycerol that takes place in the endoplasmic reticulum. This second route may supplement this pathway. All membrane-localized enzymes are coloured dark green in the image. First, dihydroxyacetone phosphate (or glycerone phosphate) from glycolysis is used by the cytosolic enzyme glycerol-3-phosphate dehydrogenase [NAD(+)] to synthesize sn-glycerol 3-phosphate. Second, the mitochondrial outer membrane enzyme glycerol-3-phosphate acyltransferase esterifies an acyl-group to the sn-1 position of sn-glycerol 3-phosphate to form 1-acyl-sn-glycerol 3-phosphate (lysophosphatidic acid or LPA). Third, the enzyme 1-acyl-sn-glycerol-3-phosphate acyltransferase converts LPA into phosphatidic acid (PA or 1,2-diacyl-sn-glycerol 3-phosphate) by esterifying an acyl-group to the sn-2 position of the glycerol backbone. PA is then transferred to the inner mitochondrial membrane to continue cardiolipin synthesis. Fourth, magnesium-dependent phosphatidate cytidylyltransferase catalyzes the conversion of PA into CDP-diacylglycerol. Fifth, CDP-diacylglycerol--glycerol-3-phosphate 3-phosphatidyltransferase synthesizes phosphatidylglycerophosphate (PGP). Sixth, phosphatidylglycerophosphatase and protein-tyrosine phosphatase dephosphorylates PGP to form phosphatidylglycerol (PG). Last, cardiolipin synthase catalyzes the synthesis of cardiolipin by transferring a phosphatidyl group from a second CDP-diacylglycerol to PG. It requires a divalent metal cation cofactor.

## Reactions among these elements
1. Dihydroxyacetone phosphate + NADH => Glycerol 3-phosphate + NAD; enzyme: Glycerol-3-phosphate dehydrogenase [NAD(+)], cytoplasmic (GPD1)
2. Octanoyl-CoA + Glycerol 3-phosphate => Coenzyme A + LysoPA(8:0/0:0); enzyme: Glycerol-3-phosphate acyltransferase (GPAM)
3. LysoPA(8:0/0:0) + Tetradecanoyl-CoA  => Coenzyme A + PA(8:0/14:0); enzyme: 1-Acyl-sn-glycerol-3-phosphate acyltransferase epsilon

## Proteins
Glycerol-3-phosphate dehydrogenase [NAD(+)], cytoplasmic (GPD1, P21695); 1-Acyl-sn-glycerol-3-phosphate acyltransferase epsilon (AGPAT5, Q9NUQ2); Phosphatidate cytidylyltransferase 2 (CDS2, O95674); CDP-diacylglycerol--glycerol-3-phosphate 3-phosphatidyltransferase, mitochondrial (PGS1, Q32NB8); Phosphatidylglycerophosphatase and protein-tyrosine phosphatase 1 (PTPMT1, Q8WUK0); Cardiolipin synthase (CRLS1, Q9UJA2); Glycerol-3-phosphate acyltransferase

## Genes in the diagram
GPAM

## Metabolites
Coenzyme A; Cytidine monophosphate; Cytidine triphosphate; Dihydroxyacetone phosphate; Glycerol 3-phosphate; Hydrogen Ion; LysoPA(8:0/0:0); NAD; NADH; Octanoyl-CoA; PA(8:0/14:0); PG(16:0/16:0); Phosphate; Pyrophosphate; Tetradecanoyl-CoA ; Water

## References
PMID 16678169, PMID 21173190, PMID 22409430, PMID 18238778, PMID 24549054, PMID 7772607, PMID 14702039, PMID 17974005